Pathway: Biosynthesis of nucleotide sugars - Panacibacter ginsenosidivorans
KEGG pathway pgin01250
Organism: Panacibacter ginsenosidivorans (Prokaryotes > Bacteria > Bacteroidota > Panacibacter)
The steps and any description are KEGG's general ones. This genome's genes are matched to them by orthology.
Class: Pathway map

## ADP-LDmanHep biosynthesis, sedoheptulose-7P => ADP-LDmanHep (module M00064, complete in this genome)
1. Sedoheptulose 7-phosphate <=> D-glycero-beta-D-manno-Heptose 7-phosphate (R05645, EC 5.3.1.28). Catalysed by D-sedoheptulose 7-phosphate isomerase: FRZ67_05015.
2. D-glycero-beta-D-manno-Heptose 7-phosphate => D-glycero-beta-D-manno-Heptose 1,7-bisphosphate. ATP + D-glycero-beta-D-manno-Heptose 7-phosphate <=> ADP + D-glycero-beta-D-manno-Heptose 1,7-bisphosphate (R05646, EC 2.7.1.167). Catalysed by D-glycero-beta-D-manno-heptose-7-phosphate kinase: FRZ67_07500.
3. D-glycero-beta-D-manno-Heptose 1,7-bisphosphate => D-glycero-beta-D-manno-Heptose 1-phosphate. D-glycero-beta-D-manno-Heptose 1,7-bisphosphate + H2O <=> D-glycero-beta-D-manno-Heptose 1-phosphate + Orthophosphate (R05647, EC 3.1.3.82). Catalysed by D-glycero-D-manno-heptose 1,7-bisphosphate phosphatase: FRZ67_05025.
4. D-glycero-beta-D-manno-Heptose 1-phosphate => ADP-D-glycero-beta-D-manno-heptose. ATP + D-glycero-beta-D-manno-Heptose 1-phosphate <=> Diphosphate + ADP-D-glycero-beta-D-manno-heptose (R05644, EC 2.7.7.70). Catalysed by D-glycero-beta-D-manno-heptose 1-phosphate adenylyltransferase: rfaE2 (FRZ67_04270).
5. ADP-D-glycero-beta-D-manno-heptose <=> ADP-L-glycero-beta-D-manno-heptose (R05176, EC 5.1.3.20). Catalysed by ADP-L-glycero-D-manno-heptose 6-epimerase: rfaD (FRZ67_15755).

## UDP-ManNAc3NAcA biosynthesis, UDP-GlcNAc => UDP-ManNAc3NAcA (module M01035, complete in this genome)
1. UDP-N-acetyl-alpha-D-glucosamine => UDP-N-acetyl-2-amino-2-deoxy-D-glucuronate. UDP-N-acetyl-alpha-D-glucosamine + 2 NAD+ + H2O <=> UDP-N-acetyl-2-amino-2-deoxy-D-glucuronate + 2 NADH + 2 H+ (R00421, EC 1.1.1.136). Catalysed by UDP-N-acetyl-D-glucosamine/UDP-N-acetyl-D-galactosamine dehydrogenase: FRZ67_03385.
2. UDP-N-acetyl-2-amino-2-deoxy-D-glucuronate => UDP-2-acetamido-2-deoxy-alpha-D-ribo-hex-3-uluronate. UDP-N-acetyl-2-amino-2-deoxy-D-glucuronate + NAD+ <=> UDP-2-acetamido-2-deoxy-alpha-D-ribo-hex-3-uluronate + NADH + H+ (R10140, EC 1.1.1.335). Catalysed by UDP-N-acetyl-2-amino-2-deoxyglucuronate dehydrogenase: FRZ67_02960, FRZ67_02965.
3. UDP-2-acetamido-2-deoxy-alpha-D-ribo-hex-3-uluronate => UDP-2-acetamido-3-amino-2,3-dideoxy-alpha-D-glucuronate. UDP-2-acetamido-2-deoxy-alpha-D-ribo-hex-3-uluronate + L-Glutamate <=> UDP-2-acetamido-3-amino-2,3-dideoxy-alpha-D-glucuronate + 2-Oxoglutarate (R10141, EC 2.6.1.98). Catalysed by UDP-2-acetamido-2-deoxy-ribo-hexuluronate aminotransferase: FRZ67_03395.
4. UDP-2-acetamido-3-amino-2,3-dideoxy-alpha-D-glucuronate => UDP-2,3-diacetamido-2,3-dideoxy-alpha-D-glucuronate. Acetyl-CoA + UDP-2-acetamido-3-amino-2,3-dideoxy-alpha-D-glucuronate <=> CoA + UDP-2,3-diacetamido-2,3-dideoxy-alpha-D-glucuronate (R10100, EC 2.3.1.201). Catalysed by UDP-2-acetamido-3-amino-2,3-dideoxy-glucuronate N-acetyltransferase: FRZ67_02955, FRZ67_17870.
5. UDP-2,3-diacetamido-2,3-dideoxy-alpha-D-glucuronate <=> UDP-2,3-diacetamido-2,3-dideoxy-alpha-D-mannuronate (R09600, EC 5.1.3.23). Catalysed by UDP-GlcNAc3NAcA epimerase: FRZ67_02945.

## CMP-KDO biosynthesis, ribulose-5P => CMP-KDO (module M00063, complete in this genome)
1. D-Ribulose 5-phosphate => D-Arabinose 5-phosphate. D-Arabinose 5-phosphate <=> D-Ribulose 5-phosphate (R01530, EC 5.3.1.13). Catalysed by arabinose-5-phosphate isomerase: FRZ67_09255.
2. D-Arabinose 5-phosphate => 3-Deoxy-D-manno-octulosonate 8-phosphate. 3-Deoxy-D-manno-octulosonate 8-phosphate + Orthophosphate <=> Phosphoenolpyruvate + D-Arabinose 5-phosphate + H2O (R03254, EC 2.5.1.55). Catalysed by 2-dehydro-3-deoxyphosphooctonate aldolase (KDO 8-P synthase): FRZ67_16750.
3. 3-Deoxy-D-manno-octulosonate 8-phosphate => 3-Deoxy-D-manno-octulosonate. 3-Deoxy-D-manno-octulosonate 8-phosphate + H2O <=> 3-Deoxy-D-manno-octulosonate + Orthophosphate (R03350, EC 3.1.3.45). Catalysed by 3-deoxy-D-manno-octulosonate 8-phosphate phosphatase (KDO 8-P phosphatase): FRZ67_03765, FRZ67_17760.
4. 3-Deoxy-D-manno-octulosonate => CMP-3-deoxy-D-manno-octulosonate. CTP + 3-Deoxy-D-manno-octulosonate <=> Diphosphate + CMP-3-deoxy-D-manno-octulosonate (R03351, EC 2.7.7.38). Catalysed by 3-deoxy-manno-octulosonate cytidylyltransferase (CMP-KDO synthetase): kdsB (FRZ67_12385).

## dTDP-L-Rha biosynthesis, Glc-1P => dTDP-L-Rha (module M00793, complete in this genome)
1. D-Glucose 1-phosphate => dTDP-glucose. dTTP + D-Glucose 1-phosphate <=> Diphosphate + dTDP-glucose (R02328, EC 2.7.7.24). Catalysed by glucose-1-phosphate thymidylyltransferase: FRZ67_06670, rfbA (FRZ67_12130).
2. dTDP-glucose => dTDP-4-oxo-6-deoxy-D-glucose. dTDP-glucose <=> dTDP-4-oxo-6-deoxy-D-glucose + H2O (R06513, EC 4.2.1.46). Catalysed by dTDP-glucose 4,6-dehydratase: FRZ67_03390, rfbB (FRZ67_12140).
3. dTDP-4-oxo-6-deoxy-D-glucose <=> dTDP-4-dehydro-beta-L-rhamnose (R06514, EC 5.1.3.13). Catalysed by dTDP-4-dehydrorhamnose 3,5-epimerase: rfbC (FRZ67_01055), rfbC (FRZ67_12135).
4. dTDP-4-dehydro-beta-L-rhamnose => dTDP-L-rhamnose. dTDP-L-rhamnose + NADP+ <=> dTDP-4-dehydro-beta-L-rhamnose + NADPH + H+ (R02777, EC 1.1.1.133). Catalysed by dTDP-4-dehydrorhamnose reductase: FRZ67_02785, rfbD (FRZ67_03380).

## GDP-DDmanHep biosynthesis, sedoheptulose-7P => GDP-DDmanHep (module M01028, complete in this genome)
1. Sedoheptulose 7-phosphate <=> D-glycero-alpha-D-manno-Heptose 7-phosphate (R09769, EC 5.3.1.28). Catalysed by D-sedoheptulose 7-phosphate isomerase: FRZ67_05015.
2. D-glycero-alpha-D-manno-Heptose 7-phosphate => D-glycero-alpha-D-manno-Heptose 1,7-bisphosphate. D-glycero-alpha-D-manno-Heptose 7-phosphate + ATP <=> D-glycero-alpha-D-manno-Heptose 1,7-bisphosphate + ADP (R09770, EC 2.7.1.168). Catalysed by D-glycero-alpha-D-manno-heptose-7-phosphate kinase: FRZ67_05010.
3. D-glycero-alpha-D-manno-Heptose 1,7-bisphosphate => D-glycero-alpha-D-manno-Heptose 1-phosphate. D-glycero-alpha-D-manno-Heptose 1,7-bisphosphate + H2O <=> D-glycero-alpha-D-manno-Heptose 1-phosphate + Orthophosphate (R09771, EC 3.1.3.83). Catalysed by D-glycero-D-manno-heptose 1,7-bisphosphate phosphatase: FRZ67_05025.
4. D-glycero-alpha-D-manno-Heptose 1-phosphate => GDP-D-glycero-alpha-D-manno-heptose. D-glycero-alpha-D-manno-Heptose 1-phosphate + GTP <=> GDP-D-glycero-alpha-D-manno-heptose + Diphosphate (R09772, EC 2.7.7.71). Catalysed by D-glycero-alpha-D-manno-heptose 1-phosphate guanylyltransferase: FRZ67_05020.

## GDP-Man biosynthesis, Fru-6P => GDP-Man (module M01000, complete in this genome)
1. D-Fructose 6-phosphate <=> D-Mannose 6-phosphate. D-Mannose 6-phosphate <=> D-Fructose 6-phosphate (R00772, EC 5.3.1.8). Catalysed by mannose-6-phosphate isomerase: manA (FRZ67_15545).
2. D-Mannose 6-phosphate <=> D-Mannose 1-phosphate (R01818, EC 5.4.2.8). Catalysed by phosphomannomutase: glmM (FRZ67_00565).
3. D-Mannose 1-phosphate => GDP-mannose. GTP + D-Mannose 1-phosphate <=> Diphosphate + GDP-mannose (R00885, EC 2.7.7.13). Catalysed by mannose-1-phosphate guanylyltransferase: FRZ67_09260.

## GDP-L-Fuc biosynthesis, GDP-Man => GDP-L-Fuc (module M01016, complete in this genome)
1. GDP-mannose => GDP-4-dehydro-6-deoxy-D-mannose. GDP-mannose <=> GDP-4-dehydro-6-deoxy-D-mannose + H2O (R00888, EC 4.2.1.47). Catalysed by GDPmannose 4,6-dehydratase: gmd (FRZ67_15055).
2. GDP-4-dehydro-6-deoxy-D-mannose => GDP-L-fucose. GDP-L-fucose + NADP+ <=> GDP-4-dehydro-6-deoxy-D-mannose + NADPH + H+ (R05692, EC 1.1.1.271). Catalysed by GDP-L-fucose synthase: FRZ67_15050.

## UDP-GlcA/GalA biosynthesis, UDP-Glc => UDP-GlcA => UDP-GalA (module M00999, complete in this genome)
1. UDP-glucose => UDP-glucuronate. UDP-glucose + H2O + 2 NAD+ <=> UDP-glucuronate + 2 NADH + 2 H+ (R00286, EC 1.1.1.22). Catalysed by UDPglucose 6-dehydrogenase: FRZ67_08725.
2. UDP-glucuronate <=> UDP-D-galacturonate (R01385, EC 5.1.3.6). Catalysed by UDP-glucuronate 4-epimerase: FRZ67_12145.

## UDP-Galf biosynthesis, UDP-Glc => UDP-Galf (module M01004, complete in this genome)
1. UDP-glucose <=> UDP-alpha-D-galactose (R00291, EC 5.1.3.2). Catalysed by UDP-glucose 4-epimerase: galE (FRZ67_13195), FRZ67_13615.
2. UDP-alpha-D-galactose <=> UDP-alpha-D-galactofuranose (R00505, EC 5.4.99.9). Catalysed by UDP-galactopyranose mutase: FRZ67_02745.

## UDP-MurNAc biosynthesis, Fru-6P => UDP-MurNAc (module M00995, partly present)
1. D-Fructose 6-phosphate => D-Glucosamine 6-phosphate. L-Glutamine + D-Fructose 6-phosphate <=> L-Glutamate + D-Glucosamine 6-phosphate (R00768, EC 2.6.1.16). Catalysed by glutamine---fructose-6-phosphate transaminase (isomerizing): glmS (FRZ67_21155).
2. D-Glucosamine 6-phosphate => alpha-D-Glucosamine 1-phosphate. Reaction R02060. No gene is listed for this step.
3. alpha-D-Glucosamine 1-phosphate => N-Acetyl-alpha-D-glucosamine 1-phosphate. Reaction R05332. No gene is listed for this step.
4. N-Acetyl-alpha-D-glucosamine 1-phosphate => UDP-N-acetyl-alpha-D-glucosamine. Reaction R00416. No gene is listed for this step.
5. UDP-N-acetyl-alpha-D-glucosamine => UDP-N-acetyl-3-(1-carboxyvinyl)-D-glucosamine. Phosphoenolpyruvate + UDP-N-acetyl-alpha-D-glucosamine <=> UDP-N-acetyl-3-(1-carboxyvinyl)-D-glucosamine + Orthophosphate (R00660, EC 2.5.1.7). Catalysed by UDP-N-acetylglucosamine 1-carboxyvinyltransferase: murA (FRZ67_16215).
6. UDP-N-acetyl-3-(1-carboxyvinyl)-D-glucosamine => UDP-N-acetylmuramate. UDP-N-acetylmuramate + NAD+ <=> UDP-N-acetyl-3-(1-carboxyvinyl)-D-glucosamine + NADH + H+ (R03191, EC 1.3.1.98). Catalysed by UDP-N-acetylmuramate dehydrogenase: murB (FRZ67_22040). Alternatively: UDP-N-acetylmuramate + NADP+ <=> UDP-N-acetyl-3-(1-carboxyvinyl)-D-glucosamine + NADPH + H+ (R03192, EC 1.3.1.98). Catalysed by UDP-N-acetylmuramate dehydrogenase: murB.

## UDP-Glc biosynthesis, Glc => UDP-Glc (module M00549, partly present)
1. alpha-D-Glucose => alpha-D-Glucose 6-phosphate. ATP + alpha-D-Glucose <=> ADP + alpha-D-Glucose 6-phosphate (R01786, EC 2.7.1.2). Catalysed by glucokinase: FRZ67_04295, FRZ67_04920. Alternatively: Polyphosphate + alpha-D-Glucose <=> Polyphosphate + alpha-D-Glucose 6-phosphate (R02189, EC 2.7.1.63). Catalysed by polyphosphate glucokinase: FRZ67_13700.
2. alpha-D-Glucose 6-phosphate => D-Glucose 1-phosphate. D-Glucose 1-phosphate <=> alpha-D-Glucose 6-phosphate (R00959, EC 5.4.2.2). Catalysed by phosphoglucomutase: FRZ67_00535.
3. D-Glucose 1-phosphate => UDP-glucose. Reaction R00289. No gene is listed for this step.

## CDP-Abe biosynthesis, Glc-1P => CDP-Abe (module M01030, partly present)
1. D-Glucose 1-phosphate => CDP-glucose. CTP + D-Glucose 1-phosphate <=> Diphosphate + CDP-glucose (R00956, EC 2.7.7.33). Catalysed by glucose-1-phosphate cytidylyltransferase: rfbF (FRZ67_01065).
2. CDP-glucose => CDP-4-dehydro-6-deoxy-D-glucose. CDP-glucose <=> CDP-4-dehydro-6-deoxy-D-glucose + H2O (R02426, EC 4.2.1.45). Catalysed by CDP-glucose 4,6-dehydratase: rfbG (FRZ67_01060).
3. CDP-4-dehydro-6-deoxy-D-glucose => CDP-4-dehydro-3,6-dideoxy-D-glucose. Reaction R03391 or R03392. No gene is listed for this step.
4. CDP-4-dehydro-3,6-dideoxy-D-glucose => CDP-abequose. Reaction R08711. No gene is listed for this step.

## UDP-MurNAc biosynthesis, anhMurNAc => UDP-MurNAc (module M00996, partly present)
1. 1,6-Anhydro-N-acetyl-beta-muramate => N-Acetylmuramic acid 6-phosphate. ATP + 1,6-Anhydro-N-acetyl-beta-muramate + H2O <=> ADP + N-Acetylmuramic acid 6-phosphate (R12755, EC 2.7.1.170). Catalysed by anhydro-N-acetylmuramic acid kinase: FRZ67_00885.
2. N-Acetylmuramic acid 6-phosphate => N-Acetylmuramate. Reaction R11785. No gene is listed for this step.
3. N-Acetylmuramate => N-Acetylmuramic acid alpha-1-phosphate. Reaction R11024. No gene is listed for this step.
4. N-Acetylmuramic acid alpha-1-phosphate => UDP-N-acetylmuramate. N-Acetylmuramic acid alpha-1-phosphate + UTP <=> UDP-N-acetylmuramate + Diphosphate (R11025, EC 2.7.7.99). Catalysed by N-acetyl-alpha-D-muramate 1-phosphate uridylyltransferase: FRZ67_14955.

## Further reactions
* N-Acetyl-D-mannosamine 6-phosphate => N-Acetylneuraminate 9-phosphate. N-Acetylneuraminate 9-phosphate + Orthophosphate <=> N-Acetyl-D-mannosamine 6-phosphate + Phosphoenolpyruvate + H2O (R04435, EC 2.5.1.56, 2.5.1.57). Catalysed by sialic acid synthase: FRZ67_17740.
* UDP-N-acetyl-D-galactosamine => UDP-N-acetyl-D-galactosaminuronic acid. UDP-N-acetyl-D-galactosamine + 2 NAD+ + H2O <=> UDP-N-acetyl-D-galactosaminuronic acid + 2 NADH + 2 H+ (R06894, EC 1.1.1.-). Catalysed by UDP-N-acetyl-D-glucosamine/UDP-N-acetyl-D-galactosamine dehydrogenase: FRZ67_03385.
* D-Mannose 6-phosphate => 3-Deoxy-D-glycero-D-galacto-non-2-ulopyranosonate 9-phosphate. Phosphoenolpyruvate + D-Mannose 6-phosphate + H2O <=> 3-Deoxy-D-glycero-D-galacto-non-2-ulopyranosonate 9-phosphate + Orthophosphate (R11439, EC 2.5.1.132). Catalysed by sialic acid synthase: FRZ67_17740.
* N,N'-Diacetyllegionaminate => CMP-N,N'-diacetyllegionaminate. CTP + N,N'-Diacetyllegionaminate <=> CMP-N,N'-diacetyllegionaminate + Diphosphate (R10182, EC 2.7.7.82). Catalysed by CMP-N,N'-diacetyllegionaminic acid synthase: FRZ67_17745.
* myo-Inositol => D-Glucuronate. myo-Inositol + Oxygen <=> D-Glucuronate + H2O (R01184, EC 1.13.99.1). Catalysed by inositol oxygenase: FRZ67_08205.
* alpha-D-Galactose => alpha-D-Galactose 1-phosphate. ATP + alpha-D-Galactose <=> ADP + alpha-D-Galactose 1-phosphate (R01092, EC 2.7.1.6). Catalysed by galactokinase: galK (FRZ67_21165).
* D-Glucose 1-phosphate => ADP-glucose. ATP + D-Glucose 1-phosphate <=> Diphosphate + ADP-glucose (R00948, EC 2.7.7.27). Catalysed by glucose-1-phosphate adenylyltransferase: FRZ67_04310.
* GDP-mannose <=> GDP-L-galactose (R00889, EC 5.1.3.18). Catalysed by GDP-D-mannose 3', 5'-epimerase: FRZ67_06970.
* GDP-mannose <=> GDP-L-gulose (R07672, EC 5.1.3.18). Catalysed by GDP-D-mannose 3', 5'-epimerase: FRZ67_06970.
* alpha-D-Glucose 6-phosphate <=> D-Fructose 6-phosphate (R13199, EC 5.3.1.9). Catalysed by glucose-6-phosphate isomerase: FRZ67_05090.
* UDP-L-arabinose <=> UDP-L-arabinofuranose (R09009, EC 5.4.99.9). Catalysed by UDP-galactopyranose mutase: FRZ67_02745.
* D-Fructose => D-Fructose 6-phosphate. ATP + D-Fructose <=> ADP + D-Fructose 6-phosphate (R00760, EC 2.7.1.4). Catalysed by fructokinase: FRZ67_12925.

## Modules complete in this genome
* CMP-KDO biosynthesis, ribulose-5P => CMP-KDO (M00063)
* ADP-LDmanHep biosynthesis, sedoheptulose-7P => ADP-LDmanHep (M00064)
* dTDP-L-Rha biosynthesis, Glc-1P => dTDP-L-Rha (M00793)
* GDP-L-Fuc biosynthesis, GDP-Man => GDP-L-Fuc (M01016)
* GDP-DDmanHep biosynthesis, sedoheptulose-7P => GDP-DDmanHep (M01028)
* UDP-GlcA/GalA biosynthesis, UDP-Glc => UDP-GlcA => UDP-GalA (M00999)
* UDP-ManNAc3NAcA biosynthesis, UDP-GlcNAc => UDP-ManNAc3NAcA (M01035)
* UDP-Galf biosynthesis, UDP-Glc => UDP-Galf (M01004)
* GDP-Man biosynthesis, Fru-6P => GDP-Man (M01000)
